# Naphthalene degradation - Listeria monocytogenes CLIP 80459 (serotype 4b)
KEGG pathway lmc00626
Organism: Listeria monocytogenes CLIP 80459 (serotype 4b) (Prokaryotes > Bacteria > Bacilli > Listeria)
Derived from the reference map by orthology, which does not show that the pathway is active here.
Class: Metabolism > Xenobiotics biodegradation and metabolism

## Reactions
* 1-Hydroxymethylnaphthalene => 1-Naphthaldehyde. 1-Hydroxymethylnaphthalene + NAD+ <=> 1-Naphthaldehyde + NADH + H+ (R06917, EC 1.1.1.1). Catalysed by acetaldehyde dehydrogenase / alcohol dehydrogenase: Lm4b_01645.
* (2-Naphthyl)methanol => 2-Naphthaldehyde. (2-Naphthyl)methanol + NAD+ <=> 2-Naphthaldehyde + NADH + H+ (R06927, EC 1.1.1.1). Catalysed by acetaldehyde dehydrogenase / alcohol dehydrogenase: Lm4b_01645.
